Nostoc-punctiforme (paromita98/RECONSTRUCTION-OF-GENOME-SCALE-METABOLIC-MODEL): isopropanol biosynthesis (engineered)
Organism: Nostoc punctiforme
3 reactions.

1. Acetyl-CoA:acetyl-CoA C-acetyltransferase (rxn00178_c0), EC 2.3.1.16, 2.3.1.9
   2 Acetyl-CoA ⇌ CoA + Acetoacetyl-CoA  (cytosol)

2. butanoyl-CoA:acetyl-CoA C-butanoyltransferase (rxn00874_c0), EC 2.3.1.16
   Acetyl-CoA + Butyryl-CoA ⇌ CoA + 3-Oxohexanoyl-CoA  (cytosol)

3. pyruvate ferredoxin oxidoreductase (rxn05938_c0), EC 1.2.7.1
   H+ + CO2 + Acetyl-CoA + 2 Reducedferredoxin ⇌ Pyruvate + CoA + 2 Oxidizedferredoxin  (cytosol)